One subsystem of bin29_SPAdes_re-assembly_contigs.fa_assembly.RAST.mdl (vicru93/Community-scale-metabolic-modelling-in-AD), a genome-scale metabolic model of an organism or community that the file does not name: 10 reactions and 2 genes.
The model file names no subsystems; reactions are grouped by the subsystem or pathway that their identifiers have in BiGG, VMH, KEGG or MetaCyc, so a group may be only a fragment of its pathway.

- 2-Oxoglutarate + L-Tyrosine ⇌ L-Glutamate + p-hydroxyphenylpyruvate in the cytosol. L-Tyrosine:2-oxoglutarate aminotransferase (EC 2.6.1.9, 2.6.1.5, 2.6.1.1, 2.6.1.57), encoded by bin29_SPAdes_re-assembly_contigs.fa_assembly.RAST.CDS.1280_mRNA and bin29_SPAdes_re-assembly_contigs.fa_assembly.RAST.CDS.1280.
- 4-Hydroxybenzoate + Farnesylfarnesylgeraniol → 3-Octaprenyl-4-hydroxybenzoate + PPi + H+ in the cytosol. all-trans-octaprenyl-diphosphate:4-hydroxybenzoate 3-octaprenyltransferase (EC 2.5.1.-, 2.5.1.39), no gene assigned.
- H+ + 3-Octaprenyl-4-hydroxybenzoate → CO2 + 2-Octaprenylphenol in the cytosol. 3-octaprenyl-4-hydroxybenzoate carboxy-lyase (EC 4.1.1.-), no gene assigned.
- Chorismate → Isochorismate in the cytosol. Chorismate hydroxymutase (EC 5.4.99.6, 5.4.4.2), no gene assigned.
- Isochorismate + 2-Oxoglutarate + H+ → CO2 + 2-Succinyl-5-enolpyruvyl-6-hydroxy-3-cyclohexene-1-carboxylate in the cytosol. 2-succinyl-5-enolpyruvyl-6-hydroxy-3-cyclohexene-1-carboxylate synthase (EC 2.2.1.9), no gene assigned.
- 2-Succinyl-5-enolpyruvyl-6-hydroxy-3-cyclohexene-1-carboxylate → SHCHC + Pyruvate in the cytosol. 2-succinyl-6-hydroxy-2,4-cyclohexadiene-1-carboxylate synthase (EC 4.2.99.20), no gene assigned.
- SHCHC → H2O + Succinylbenzoate in the cytosol. (1R,6R)-6-hydroxy-2-succinylcyclohexa-2,4-diene-1-carboxylate hydrolyase (2-succinylbenzoate-forming) (EC 4.2.1.113), no gene assigned.
- Succinylbenzoate + ATP + CoA → PPi + AMP + H+ + Succinylbenzoyl-CoA in the cytosol. O-Succinylbenzoate:CoA ligase (AMP-forming) (EC 6.2.1.26), no gene assigned.
- Succinylbenzoyl-CoA → CoA + 1-4-Dihydroxy-2-naphthoate in the cytosol. O-Succinylbenzoyl-CoA 1,4-dihydroxy-2-naphthoate-lyase (EC 4.1.3.36), no gene assigned.
- S-Adenosyl-L-methionine + 2-Octaprenyl-6-hydroxyphenol → S-Adenosyl-homocysteine + H+ + 2-Octaprenyl-6-methoxyphenol in the cytosol. S-adenosyl-L-methionine:3-(all-trans-octaprenyl)benzene-1,2-diol 2-O-methyltransferase (EC 2.1.1.222), no gene assigned.

Genes: bin29_SPAdes_re-assembly_contigs.fa_assembly.RAST.CDS.1280_mRNA, bin29_SPAdes_re-assembly_contigs.fa_assembly.RAST.CDS.1280

Subsystem: Ubiquinone and other terpenoid-quinone biosynthesis